Fatty acid degradation - Rhodococcus sp. RDE2
KEGG pathway rhrd00071
Organism: Rhodococcus sp. RDE2 (Prokaryotes > Bacteria > Actinomycetota > Rhodococcus)
Projected from a reference pathway through KEGG orthologs, so not all of it need apply to this organism.
Only part of this genome's gene assignments is listed here.
Class: Metabolism > Lipid metabolism

beta-Oxidation (module M00087, complete in this genome):
1. Palmitoyl-CoA => trans-Hexadec-2-enoyl-CoA. Palmitoyl-CoA + FAD <=> trans-Hexadec-2-enoyl-CoA + FADH2 (R01279, EC 1.3.3.6). Catalysed by acyl-CoA oxidase: RDE2_36900.
2. trans-Hexadec-2-enoyl-CoA <=> (S)-3-Hydroxyhexadecanoyl-CoA. (S)-3-Hydroxyhexadecanoyl-CoA <=> trans-Hexadec-2-enoyl-CoA + H2O (R04738, EC 4.2.1.17). Catalysed by enoyl-CoA hydratase: RDE2_16920, paaG_3 (RDE2_32090); 3-hydroxyacyl-CoA dehydrogenase / enoyl-CoA hydratase / 3-hydroxybutyryl-CoA epimerase: RDE2_03260.
3. (S)-3-Hydroxyhexadecanoyl-CoA <=> 3-Oxopalmitoyl-CoA. (S)-3-Hydroxyhexadecanoyl-CoA + NAD+ <=> 3-Oxopalmitoyl-CoA + NADH + H+ (R04737, EC 1.1.1.35). Catalysed by 3-hydroxyacyl-CoA dehydrogenase / enoyl-CoA hydratase / 3-hydroxybutyryl-CoA epimerase: RDE2_03260.
4. 3-Oxopalmitoyl-CoA <=> Tetradecanoyl-CoA + Acetyl-CoA. Tetradecanoyl-CoA + Acetyl-CoA <=> CoA + 3-Oxopalmitoyl-CoA (R03991, EC 2.3.1.16). Catalysed by acetyl-CoA acyltransferase: RDE2_05210, fadA_2 (RDE2_48560).
5. Tetradecanoyl-CoA => trans-Tetradec-2-enoyl-CoA. Tetradecanoyl-CoA + FAD <=> trans-Tetradec-2-enoyl-CoA + FADH2 (R03990, EC 1.3.3.6). Catalysed by acyl-CoA oxidase: RDE2_36900.
6. trans-Tetradec-2-enoyl-CoA <=> (S)-3-Hydroxytetradecanoyl-CoA. (S)-3-Hydroxytetradecanoyl-CoA <=> trans-Tetradec-2-enoyl-CoA + H2O (R04740, EC 4.2.1.17). Catalysed by enoyl-CoA hydratase: RDE2_16920, paaG_3; 3-hydroxyacyl-CoA dehydrogenase / enoyl-CoA hydratase / 3-hydroxybutyryl-CoA epimerase: RDE2_03260.
7. (S)-3-Hydroxytetradecanoyl-CoA <=> 3-Oxotetradecanoyl-CoA. (S)-3-Hydroxytetradecanoyl-CoA + NAD+ <=> 3-Oxotetradecanoyl-CoA + NADH (R04739, EC 1.1.1.35). Catalysed by 3-hydroxyacyl-CoA dehydrogenase / enoyl-CoA hydratase / 3-hydroxybutyryl-CoA epimerase: RDE2_03260.
8. 3-Oxotetradecanoyl-CoA <=> Lauroyl-CoA + Acetyl-CoA. Lauroyl-CoA + Acetyl-CoA <=> CoA + 3-Oxotetradecanoyl-CoA (R03858, EC 2.3.1.16). Catalysed by acetyl-CoA acyltransferase: RDE2_05210, fadA_2.
9. Lauroyl-CoA => 2-trans-Dodecenoyl-CoA. Lauroyl-CoA + FAD <=> 2-trans-Dodecenoyl-CoA + FADH2 (R03857, EC 1.3.3.6). Catalysed by acyl-CoA oxidase: RDE2_36900.
10. 2-trans-Dodecenoyl-CoA <=> (S)-3-Hydroxydodecanoyl-CoA. (S)-3-Hydroxydodecanoyl-CoA <=> 2-trans-Dodecenoyl-CoA + H2O (R04170, EC 4.2.1.17). Catalysed by enoyl-CoA hydratase: RDE2_16920, paaG_3; 3-hydroxyacyl-CoA dehydrogenase / enoyl-CoA hydratase / 3-hydroxybutyryl-CoA epimerase: RDE2_03260.
11. (S)-3-Hydroxydodecanoyl-CoA <=> 3-Oxododecanoyl-CoA. (S)-3-Hydroxydodecanoyl-CoA + NAD+ <=> 3-Oxododecanoyl-CoA + NADH + H+ (R04741, EC 1.1.1.35). Catalysed by 3-hydroxyacyl-CoA dehydrogenase / enoyl-CoA hydratase / 3-hydroxybutyryl-CoA epimerase: RDE2_03260.
12. 3-Oxododecanoyl-CoA <=> Decanoyl-CoA + Acetyl-CoA. Decanoyl-CoA + Acetyl-CoA <=> CoA + 3-Oxododecanoyl-CoA (R04742, EC 2.3.1.16). Catalysed by acetyl-CoA acyltransferase: RDE2_05210, fadA_2.
13. Decanoyl-CoA => trans-Dec-2-enoyl-CoA. Decanoyl-CoA + FAD <=> trans-Dec-2-enoyl-CoA + FADH2 (R04754, EC 1.3.3.6). Catalysed by acyl-CoA oxidase: RDE2_36900.
14. trans-Dec-2-enoyl-CoA <=> (S)-Hydroxydecanoyl-CoA. (S)-Hydroxydecanoyl-CoA <=> trans-Dec-2-enoyl-CoA + H2O (R04744, EC 4.2.1.17). Catalysed by enoyl-CoA hydratase: RDE2_16920, paaG_3; 3-hydroxyacyl-CoA dehydrogenase / enoyl-CoA hydratase / 3-hydroxybutyryl-CoA epimerase: RDE2_03260.
15. (S)-Hydroxydecanoyl-CoA <=> 3-Oxodecanoyl-CoA. Reaction R04743.
16. 3-Oxodecanoyl-CoA <=> Octanoyl-CoA + Acetyl-CoA. Octanoyl-CoA + Acetyl-CoA <=> CoA + 3-Oxodecanoyl-CoA (R03778, EC 2.3.1.16). Catalysed by acetyl-CoA acyltransferase: RDE2_05210, fadA_2.
17. Octanoyl-CoA => trans-Oct-2-enoyl-CoA. Octanoyl-CoA + FAD <=> trans-Oct-2-enoyl-CoA + FADH2 (R03777, EC 1.3.3.6). Catalysed by acyl-CoA oxidase: RDE2_36900.
18. trans-Oct-2-enoyl-CoA <=> (S)-3-Hydroxyoctanoyl-CoA. (S)-3-Hydroxyoctanoyl-CoA <=> trans-Oct-2-enoyl-CoA + H2O (R04746, EC 4.2.1.17). Catalysed by enoyl-CoA hydratase: RDE2_16920, paaG_3; 3-hydroxyacyl-CoA dehydrogenase / enoyl-CoA hydratase / 3-hydroxybutyryl-CoA epimerase: RDE2_03260.
19. (S)-3-Hydroxyoctanoyl-CoA <=> 3-Oxooctanoyl-CoA. (S)-3-Hydroxyoctanoyl-CoA + NAD+ <=> 3-Oxooctanoyl-CoA + NADH + H+ (R04745, EC 1.1.1.35). Catalysed by 3-hydroxyacyl-CoA dehydrogenase / enoyl-CoA hydratase / 3-hydroxybutyryl-CoA epimerase: RDE2_03260.
20. 3-Oxooctanoyl-CoA <=> Hexanoyl-CoA + Acetyl-CoA. Hexanoyl-CoA + Acetyl-CoA <=> CoA + 3-Oxooctanoyl-CoA (R04747, EC 2.3.1.16). Catalysed by acetyl-CoA acyltransferase: RDE2_05210, fadA_2.
21. Hexanoyl-CoA => trans-Hex-2-enoyl-CoA. Hexanoyl-CoA + FAD <=> trans-Hex-2-enoyl-CoA + FADH2 (R04751, EC 1.3.3.6). Catalysed by acyl-CoA oxidase: RDE2_36900.
22. trans-Hex-2-enoyl-CoA <=> (S)-Hydroxyhexanoyl-CoA. (S)-Hydroxyhexanoyl-CoA <=> trans-Hex-2-enoyl-CoA + H2O (R04749, EC 4.2.1.17). Catalysed by enoyl-CoA hydratase: RDE2_16920, paaG_3; 3-hydroxyacyl-CoA dehydrogenase / enoyl-CoA hydratase / 3-hydroxybutyryl-CoA epimerase: RDE2_03260.
23. (S)-Hydroxyhexanoyl-CoA <=> 3-Oxohexanoyl-CoA. (S)-Hydroxyhexanoyl-CoA + NAD+ <=> 3-Oxohexanoyl-CoA + NADH + H+ (R04748, EC 1.1.1.35). Catalysed by 3-hydroxyacyl-CoA dehydrogenase / enoyl-CoA hydratase / 3-hydroxybutyryl-CoA epimerase: RDE2_03260.
24. 3-Oxohexanoyl-CoA <=> Butanoyl-CoA + Acetyl-CoA. Acetyl-CoA + Butanoyl-CoA <=> CoA + 3-Oxohexanoyl-CoA (R01177, EC 2.3.1.16). Catalysed by acetyl-CoA acyltransferase: RDE2_05210, fadA_2.
25. Butanoyl-CoA => Crotonoyl-CoA. Butanoyl-CoA + FAD <=> FADH2 + Crotonoyl-CoA (R01175, EC 1.3.3.6). Catalysed by acyl-CoA oxidase: RDE2_36900.
26. Crotonoyl-CoA <=> (S)-3-Hydroxybutanoyl-CoA. (S)-3-Hydroxybutanoyl-CoA <=> Crotonoyl-CoA + H2O (R03026, EC 4.2.1.17). Catalysed by enoyl-CoA hydratase: RDE2_16920, paaG_3; 3-hydroxyacyl-CoA dehydrogenase / enoyl-CoA hydratase / 3-hydroxybutyryl-CoA epimerase: RDE2_03260.
27. (S)-3-Hydroxybutanoyl-CoA <=> Acetoacetyl-CoA. (S)-3-Hydroxybutanoyl-CoA + NAD+ <=> Acetoacetyl-CoA + NADH + H+ (R01975, EC 1.1.1.35). Catalysed by 3-hydroxyacyl-CoA dehydrogenase / enoyl-CoA hydratase / 3-hydroxybutyryl-CoA epimerase: RDE2_03260.
28. Acetoacetyl-CoA <=> Acetyl-CoA. 2 Acetyl-CoA <=> CoA + Acetoacetyl-CoA (R00238, EC 2.3.1.16). Catalysed by acetyl-CoA acyltransferase: RDE2_05210, fadA_2.

Further reactions:
  Hexadecanoic acid <=> Palmitoyl-CoA. ATP + Hexadecanoic acid + CoA <=> AMP + Palmitoyl-CoA + Diphosphate (R01280, EC 6.2.1.3). Catalysed by long-chain-fatty-acid---CoA ligase: RDE2_14120, RDE2_25740.
  (S)-3-Hydroxybutanoyl-CoA <=> (R)-3-Hydroxybutanoyl-CoA (R03276, EC 5.1.2.3). Catalysed by 3-hydroxyacyl-CoA dehydrogenase / enoyl-CoA hydratase / 3-hydroxybutyryl-CoA epimerase: RDE2_03260.
  Glutaryl-CoA => Crotonoyl-CoA. Glutaryl-CoA + FAD <=> FADH2 + Crotonoyl-CoA + CO2 (R02487, EC 1.3.8.6). Catalysed by glutaryl-CoA dehydrogenase: RDE2_47100.
  Aldehyde <=> Fatty acid. Aldehyde + NAD+ + H2O <=> Fatty acid + NADH + H+ (R00631, EC 1.2.1.3). Catalysed by aldehyde dehydrogenase (NAD+): aldA (RDE2_08210).

Modules complete in this genome:
  beta-Oxidation, acyl-CoA synthesis (M00086)
  beta-Oxidation (M00087)
